Pyruvate metabolism - Bacillus sp. E25
KEGG pathway baez00620
Organism: Bacillus sp. E25 (Prokaryotes > Bacteria > Bacilli > Bacillus)
Projected from a reference pathway through KEGG orthologs, so not all of it need apply to this organism.
Class: Metabolism > Carbohydrate metabolism

Pyruvate oxidation, pyruvate => acetyl-CoA (module M00307, complete in this genome)
1) Pyruvate + Thiamin diphosphate => 2-(alpha-Hydroxyethyl)thiamine diphosphate. Pyruvate + Thiamin diphosphate <=> 2-(alpha-Hydroxyethyl)thiamine diphosphate + CO2 (R00014, EC 1.2.4.1). Catalysed by pyruvate dehydrogenase E1 component subunit alpha: pdhA (DPQ26_22760); pyruvate dehydrogenase E1 component subunit beta: DPQ26_22755.
2) 2-(alpha-Hydroxyethyl)thiamine diphosphate + Enzyme N6-(lipoyl)lysine <=> [Dihydrolipoyllysine-residue acetyltransferase] S-acetyldihydrolipoyllysine + Thiamin diphosphate (R03270, EC 1.2.4.1). Catalysed by pyruvate dehydrogenase E1 component subunit alpha: pdhA; pyruvate dehydrogenase E1 component subunit beta: DPQ26_22755.
3) [Dihydrolipoyllysine-residue acetyltransferase] S-acetyldihydrolipoyllysine <=> Acetyl-CoA + Enzyme N6-(dihydrolipoyl)lysine. Acetyl-CoA + Enzyme N6-(dihydrolipoyl)lysine <=> CoA + [Dihydrolipoyllysine-residue acetyltransferase] S-acetyldihydrolipoyllysine (R02569, EC 2.3.1.12). Catalysed by pyruvate dehydrogenase E2 component (dihydrolipoyllysine-residue acetyltransferase): DPQ26_15280, DPQ26_22750.
* Alternative to steps 1-3: Pyruvate => Acetyl-CoA. Pyruvate + CoA + NAD+ <=> Acetyl-CoA + CO2 + NADH + H+ (R00209, EC 1.2.1.104). Catalysed by pyruvate dehydrogenase E1 component subunit alpha: pdhA; pyruvate dehydrogenase E1 component subunit beta: DPQ26_22755; dihydrolipoyl dehydrogenase: lpdA (DPQ26_15275), lpdA (DPQ26_22745), lpdA (DPQ26_23740); pyruvate dehydrogenase E2 component (dihydrolipoyllysine-residue acetyltransferase): DPQ26_15280, DPQ26_22750. Alternatively: 2 Reduced ferredoxin + Acetyl-CoA + CO2 + 2 H+ <=> 2 Oxidized ferredoxin + Pyruvate + CoA (R01196, EC 1.2.7.11). Catalysed by 2-oxoglutarate/2-oxoacid ferredoxin oxidoreductase subunit alpha: DPQ26_21755; 2-oxoglutarate/2-oxoacid ferredoxin oxidoreductase subunit beta: DPQ26_21750.
4) Enzyme N6-(dihydrolipoyl)lysine <=> Enzyme N6-(lipoyl)lysine. Enzyme N6-(dihydrolipoyl)lysine + NAD+ <=> Enzyme N6-(lipoyl)lysine + NADH + H+ (R07618, EC 1.8.1.4). Catalysed by dihydrolipoyl dehydrogenase: lpdA.

Phosphate acetyltransferase-acetate kinase pathway, acetyl-CoA => acetate (module M00579, complete in this genome)
1) Acetyl-CoA <=> Acetyl phosphate. Acetyl-CoA + Orthophosphate <=> CoA + Acetyl phosphate (R00230, EC 2.3.1.8). Catalysed by phosphate acetyltransferase: pta (DPQ26_29905).
2) Acetyl phosphate <=> Acetate. ATP + Acetate <=> ADP + Acetyl phosphate (R00315, EC 2.7.2.1). Catalysed by acetate kinase: DPQ26_26075.

Further reactions
* Oxaloacetate <=> (S)-Malate. (S)-Malate + NAD+ <=> Oxaloacetate + NADH + H+ (R00342, EC 1.1.1.37). Catalysed by malate dehydrogenase: mdh (DPQ26_25830).
* Phosphoenolpyruvate => Pyruvate. ATP + Pyruvate <=> ADP + Phosphoenolpyruvate (R00200, EC 2.7.1.40). Catalysed by pyruvate kinase: DPQ26_19470, pyk (DPQ26_25865).
* Acetyl-CoA + Formate <=> Pyruvate. Acetyl-CoA + Formate <=> CoA + Pyruvate (R00212, EC 2.3.1.54). Catalysed by formate C-acetyltransferase: pflB (DPQ26_02800).
* Acetate <=> Acetyl adenylate. ATP + Acetate <=> Diphosphate + Acetyl adenylate (R00316, EC 6.2.1.1). Catalysed by acetyl-CoA synthetase: DPQ26_13990, DPQ26_26115, DPQ26_26215.
* Acetyl adenylate <=> Acetyl-CoA. Acetyl adenylate + CoA <=> AMP + Acetyl-CoA (R00236, EC 6.2.1.1). Catalysed by acetyl-CoA synthetase: DPQ26_13990, DPQ26_26115, DPQ26_26215.
* Acetyl-CoA => Acetoacetyl-CoA. 2 Acetyl-CoA <=> CoA + Acetoacetyl-CoA (R00238, EC 2.3.1.9). Catalysed by acetyl-CoA C-acetyltransferase: DPQ26_20955, DPQ26_23020, DPQ26_29700.
* (S)-Malate <=> Pyruvate. (S)-Malate + NAD+ <=> Pyruvate + CO2 + NADH + H+ (R00214, EC 1.1.1.38). Catalysed by malate dehydrogenase (oxaloacetate-decarboxylating): DPQ26_03210, DPQ26_09165, DPQ26_25890.
* Pyruvate => Oxaloacetate. ATP + Pyruvate + HCO3- <=> ADP + Orthophosphate + Oxaloacetate (R00344, EC 6.4.1.1). Catalysed by pyruvate carboxylase: pyc (DPQ26_22625).
* Acetate <=> Acetyl-CoA. Succinyl-CoA + Acetate <=> Acetyl-CoA + Succinate (R10343, EC 2.8.3.18). Catalysed by succinyl-CoA:acetate CoA-transferase: DPQ26_09415.
* Acetyl-CoA => Malonyl-CoA. ATP + Acetyl-CoA + HCO3- <=> ADP + Orthophosphate + Malonyl-CoA (R00742, EC 6.4.1.2). Catalysed by acetyl-CoA carboxylase, biotin carboxylase subunit: DPQ26_13965, accC (DPQ26_23855); acetyl-CoA carboxylase carboxyl transferase subunit alpha: DPQ26_17405, accA (DPQ26_25875); acetyl-CoA carboxylase carboxyl transferase subunit beta: DPQ26_25880; acetyl-CoA carboxylase biotin carboxyl carrier protein: DPQ26_13970, accB (DPQ26_23860).
* Acetyl-CoA => alpha-Isopropylmalate. alpha-Isopropylmalate + CoA <=> Acetyl-CoA + 3-Methyl-2-oxobutanoic acid + H2O (R01213, EC 2.3.3.13). Catalysed by 2-isopropylmalate synthase: DPQ26_07420.
* (R)-Lactate => Pyruvate. (R)-Lactate + 2 Ferricytochrome c <=> Pyruvate + 2 Ferrocytochrome c + 2 H+ (R00197, EC 1.1.2.4). Catalysed by D-lactate dehydrogenase (cytochrome): DPQ26_20220.
* Oxaloacetate <=> Phosphoenolpyruvate. ATP + Oxaloacetate <=> ADP + Phosphoenolpyruvate + CO2 (R00341, EC 4.1.1.49). Catalysed by phosphoenolpyruvate carboxykinase (ATP): pckA (DPQ26_26750).
* Phosphoenolpyruvate => Pyruvate. Nucleoside triphosphate + Pyruvate <=> NDP + Phosphoenolpyruvate (R02320, EC 2.7.1.40). Catalysed by pyruvate kinase: DPQ26_19470, pyk.
* (S)-Malate <=> Fumarate. (S)-Malate <=> Fumarate + H2O (R01082, EC 4.2.1.2). Catalysed by fumarate hydratase, class I: DPQ26_02665; fumarate hydratase, class II: fumC (DPQ26_09010).
* (S)-Malate <=> Oxaloacetate. (S)-Malate + FAD <=> Oxaloacetate + FADH2 (R01257, EC 1.1.5.4). Catalysed by malate dehydrogenase (quinone): DPQ26_16195.
* (S)-Lactate <=> Pyruvate. (S)-Lactate + NAD+ <=> Pyruvate + NADH + H+ (R00703, EC 1.1.1.27). Catalysed by L-lactate dehydrogenase: DPQ26_09735, DPQ26_18640, DPQ26_27340, DPQ26_27965.
* Acetaldehyde <=> Acetyl-CoA. Acetaldehyde + CoA + NAD+ <=> Acetyl-CoA + NADH + H+ (R00228, EC 1.2.1.10). Catalysed by acetaldehyde dehydrogenase / alcohol dehydrogenase: DPQ26_18715, DPQ26_24785.
* Acetaldehyde <=> Acetate. Acetaldehyde + NAD+ + H2O <=> Acetate + NADH + H+ (R00710, EC 1.2.1.3). Catalysed by aldehyde dehydrogenase (NAD+): DPQ26_06880, DPQ26_15580, DPQ26_20595.
* Ethanol <=> Acetaldehyde. Ethanol + NAD+ <=> Acetaldehyde + NADH + H+ (R00754, EC 1.1.1.1). Catalysed by acetaldehyde dehydrogenase / alcohol dehydrogenase: DPQ26_18715, DPQ26_24785; alcohol dehydrogenase, propanol-preferring: adhP (DPQ26_11265).
* (R)-S-Lactoylglutathione => (R)-Lactate. (R)-S-Lactoylglutathione + H2O <=> Glutathione + (R)-Lactate (R01736, EC 3.1.2.6). Catalysed by hydroxyacylglutathione hydrolase: DPQ26_24245.
* Methylglyoxal <=> (S)-Lactaldehyde. (S)-Lactaldehyde + NADP+ <=> Methylglyoxal + NADPH + H+ (R02260, EC 1.1.1.283). Catalysed by methylglyoxal/glyoxal reductase: DPQ26_01450, DPQ26_23415, DPQ26_28320.
* (R)-S-Lactoylglutathione <=> Methylglyoxal. (R)-S-Lactoylglutathione <=> Glutathione + Methylglyoxal (R02530, EC 4.4.1.5). Catalysed by lactoylglutathione lyase: DPQ26_10695, DPQ26_16365, DPQ26_17435, DPQ26_19555, DPQ26_29035.

Other genes on the map
* DPQ26_27495: D-glycerate dehydrogenase [K00090; EC 1.1.1.79, 1.1.1.81, 1.1.1.215]
* DPQ26_06070: malate synthase

Modules complete in this genome
* Phosphate acetyltransferase-acetate kinase pathway, acetyl-CoA => acetate (M00579)
* Pyruvate oxidation, pyruvate => acetyl-CoA (M00307)
